One subsystem of akk_GCF_000020225.1 (Zhangjyfree/fast-mic-manuscript), a genome-scale metabolic model of an organism or community that the file does not name: 9 reactions and 1 gene.

reaction | equation | compartment | EC | gene rule | PMID
(3R)-3-Hydroxyacyl-CoA:NADP+ oxidoreductase | NADP + (R)-3-Hydroxyacyl-CoA <-> H+ + NADPH + 3-Oxoacyl-CoA | cytosol | 1.1.1.36 | NC_010655_1_997 | -
3_Hydroxybutyryl_CoA_reductase | NAD + M_3_Hydroxybutyryl_CoA <-> 2 H+ + NADH + Acetoacetyl-CoA | cytosol | 1.1.1.36 | NC_010655_1_997 | -
(R)-3-Hydroxybutanoyl-CoA:NADP+ oxidoreductase | H+ + NADPH + Acetoacetyl-CoA -> NADP + (R)-3-Hydroxybutanoyl-CoA | cytosol | 1.1.1.36 | NC_010655_1_997 | -
(S)-3-Hydroxybutanoyl-CoA:NADP+ oxidoreductase | 2 H+ + NADPH + Acetoacetyl-CoA -> NADP + 3-Hydroxybutanoyl-CoA | cytosol | 1.1.1.36 | NC_010655_1_997 | -
(3R)-3-Hydroxyacyl-CoA:NADP+ oxidoreductase | H+ + NADPH + 3-Oxodecanoyl-CoA <-> NADP + (R)-Hydroxydecanoyl-CoA | cytosol | 1.1.1.36 | NC_010655_1_997 | -
(R)-Hydroxyacyl-CoA:NADP oxidoreductase | H+ + NADPH + 3-Oxododecanoyl-CoA <-> NADP + (R)-3-Hydroxydodecanoyl-CoA | cytosol | 1.1.1.36 | NC_010655_1_997 | -
(3R)-3-Hydroxyacyl-CoA:NADP+ oxidoreductase | H+ + NADPH + 3-Oxotetradecanoyl-CoA <-> NADP + (R)-3-hydroxytetradecanoyl-coa | cytosol | 1.1.1.36 | NC_010655_1_997 | -
(3R)-3-Hydroxyacyl-CoA:NADP+ oxidoreductase | H+ + NADPH + 3-Oxohexanoyl-CoA <-> NADP + (R)-Hydroxyhexanoyl-CoA | cytosol | 1.1.1.36 | NC_010655_1_997 | -
(3R)-3-Hydroxyacyl-CoA:NADP+ oxidoreductase | H+ + NADPH + 3-Oxooctanoyl-CoA <-> NADP + (R)-Hydroxyoctanoyl-CoA | cytosol | 1.1.1.36 | NC_010655_1_997 | -

Subsystem: PWY-8425